Generated by homology with MetaCyc database (JunGeng/Microbiota-D3): CMP-8-amino-3,8-dideoxy-D-manno-octulosonate biosynthesis
Organism: Alistipes putredinis DSM 17216
4 reactions and 4 genes.

1. 3-deoxy-D-manno-octulosonate 8-phosphate synthase;3-deoxy-8-phosphooctulonate synthase, EC 2.5.1.55
   D-arabinofuranose 5-phosphate + phosphoenolpyruvate + H2O => 3-deoxy-D-manno-octulosonate 8-phosphate + phosphate  (system)
   Genes: kdsA

2. 3-deoxy-D-manno-octulosonate 8-phosphate phosphatase, EC 3.1.3.45
   3-deoxy-D-manno-octulosonate 8-phosphate + H2O => 3-deoxy-alpha-D-manno-2-octulosonate + phosphate  (system)
   Genes: ALIPUT_RS10590

3. arabinose-5-phosphate isomerase;D-arabinose 5-phosphate isomerase, EC 5.3.1.13
   aldehydo-D-arabinose 5-phosphate <=> D-ribulose 5-phosphate  (system)
   Genes: ALIPUT_RS11600

4. 8-amino-3,8-dideoxy-manno-octulosonate cytidylyltransferase, EC 2.7.7.90
   8-amino-3,8-dideoxy-alpha-D-manno-octulosonate + CTP => CMP-8-amino-3,8-dideoxy-alpha-D-manno-octulosonate + diphosphate  (system)
   Genes: kdsB